Pathway: Degradation of aromatic compounds - Acinetobacter sp. Ac-14
KEGG pathway acic01220
Organism: Acinetobacter sp. Ac-14 (Prokaryotes > Bacteria > other Gammaproteobacteria > Acinetobacter)
Derived from the reference map by orthology, which does not show that the pathway is active here.
Only part of this genome's gene assignments is listed here.
Class: Pathway map

Microorganisms are known to be capable of degrading diverse chemical substances including man-made chemicals in the environment that are mostly aromatic compounds. This diagram illustrates combination patterns of reaction modules for biodegradation of aromatic compounds, consisting of three main types of ring dihydroxylation modules, followed by meta- or ortho-cleavage modules, together with an optional preprocessing module for converting methyl group to carboxyl group on the aromatic ring.

Benzoate degradation, benzoate => catechol / methylbenzoate => methylcatechol (module M00551, complete in this genome)
(1) Benzoate => (1R,6S)-1,6-Dihydroxycyclohexa-2,4-diene-1-carboxylate. Benzoate + NADH + H+ + Oxygen <=> (1R,6S)-1,6-Dihydroxycyclohexa-2,4-diene-1-carboxylate + NAD+ (R05621, EC 1.14.12.10). Catalysed by benzoate/toluate 1,2-dioxygenase subunit alpha: benA (IOD65_13145); benzoate/toluate 1,2-dioxygenase subunit beta: benB (IOD65_13150); benzoate/toluate 1,2-dioxygenase reductase component: IOD65_13155.
(2) (1R,6S)-1,6-Dihydroxycyclohexa-2,4-diene-1-carboxylate => Catechol. (1R,6S)-1,6-Dihydroxycyclohexa-2,4-diene-1-carboxylate + NAD+ <=> Catechol + NADH + CO2 + H+ (R00813, EC 1.3.1.25). Catalysed by dihydroxycyclohexadiene carboxylate dehydrogenase: IOD65_13160.
(3) New starting compound: Toluate => cis-1,2-Dihydroxy-4-methylcyclohexa-3,5-diene-1-carboxylate. Toluate + Oxygen + NADH + H+ <=> cis-1,2-Dihydroxy-4-methylcyclohexa-3,5-diene-1-carboxylate + NAD+ (R05290, EC 1.14.12.-). Catalysed by benzoate/toluate 1,2-dioxygenase subunit alpha: benA; benzoate/toluate 1,2-dioxygenase subunit beta: benB; benzoate/toluate 1,2-dioxygenase reductase component: IOD65_13155.
(4) cis-1,2-Dihydroxy-4-methylcyclohexa-3,5-diene-1-carboxylate => 4-Methylcatechol. cis-1,2-Dihydroxy-4-methylcyclohexa-3,5-diene-1-carboxylate + NAD+ <=> 4-Methylcatechol + CO2 + NADH + H+ (R05292, EC 1.3.1.67). Catalysed by dihydroxycyclohexadiene carboxylate dehydrogenase: IOD65_13160.
(5) New starting compound: o-Toluate => 1,2-Dihydroxy-6-methylcyclohexa-3,5-dienecarboxylate. o-Toluate + Oxygen + NADH + H+ <=> 1,2-Dihydroxy-6-methylcyclohexa-3,5-dienecarboxylate + NAD+ (R05428, EC 1.14.12.-). Catalysed by benzoate/toluate 1,2-dioxygenase subunit alpha: benA; benzoate/toluate 1,2-dioxygenase subunit beta: benB; benzoate/toluate 1,2-dioxygenase reductase component: IOD65_13155.
(6) 1,2-Dihydroxy-6-methylcyclohexa-3,5-dienecarboxylate => 2,3-Dihydroxytoluene. 1,2-Dihydroxy-6-methylcyclohexa-3,5-dienecarboxylate + NAD+ <=> 2,3-Dihydroxytoluene + NADH + CO2 + H+ (R05314, EC 1.3.1.68). Catalysed by dihydroxycyclohexadiene carboxylate dehydrogenase: IOD65_13160.
(7) New starting compound: m-Methylbenzoate => 1,6-Dihydroxy-5-methylcyclohexa-2,4-dienecarboxylate. m-Methylbenzoate + NADH + Oxygen + H+ <=> 1,6-Dihydroxy-5-methylcyclohexa-2,4-dienecarboxylate + NAD+ (R05665, EC 1.14.12.-). Catalysed by benzoate/toluate 1,2-dioxygenase subunit alpha: benA; benzoate/toluate 1,2-dioxygenase subunit beta: benB; benzoate/toluate 1,2-dioxygenase reductase component: IOD65_13155.
(8) 1,6-Dihydroxy-5-methylcyclohexa-2,4-dienecarboxylate => 2,3-Dihydroxytoluene. 1,6-Dihydroxy-5-methylcyclohexa-2,4-dienecarboxylate + NAD+ <=> 2,3-Dihydroxytoluene + CO2 + NADH + H+ (R05309, EC 1.3.1.-). Catalysed by dihydroxycyclohexadiene carboxylate dehydrogenase: IOD65_13160.

Catechol ortho-cleavage, catechol => 3-oxoadipate (module M00568, complete in this genome)
(1) Catechol => cis,cis-Muconate. Catechol + Oxygen <=> cis,cis-Muconate (R00817, EC 1.13.11.1). Catalysed by catechol 1,2-dioxygenase: catA (IOD65_09580).
(2) cis,cis-Muconate => (S)-5-Oxo-2,5-dihydrofuran-2-acetate. Reaction R06989.
(3) (S)-5-Oxo-2,5-dihydrofuran-2-acetate <=> 2-Oxo-2,3-dihydrofuran-5-acetate (R06990, EC 5.3.3.4). Catalysed by muconolactone D-isomerase: catC (IOD65_09585).
(4) 2-Oxo-2,3-dihydrofuran-5-acetate => 3-Oxoadipate. 2-Oxo-2,3-dihydrofuran-5-acetate + H2O <=> 3-Oxoadipate (R02991, EC 3.1.1.24). Catalysed by 3-oxoadipate enol-lactonase: pcaD (IOD65_09385), pcaD (IOD65_09560).

Further reactions
  4-Methylcatechol => 3-Methyl-cis,cis-hexadienedioate. 4-Methylcatechol + Oxygen <=> 3-Methyl-cis,cis-hexadienedioate (R05299, EC 1.13.11.1). Catalysed by catechol 1,2-dioxygenase: catA.
  Toluate => cis-1,2-Dihydroxy-4-methylcyclohexa-3,5-diene-1-carboxylate. Toluate + Oxygen + NADPH + H+ <=> cis-1,2-Dihydroxy-4-methylcyclohexa-3,5-diene-1-carboxylate + NADP+ (R05291, EC 1.14.12.-). Catalysed by benzoate/toluate 1,2-dioxygenase subunit alpha: benA; benzoate/toluate 1,2-dioxygenase subunit beta: benB; benzoate/toluate 1,2-dioxygenase reductase component: IOD65_13155.
  cis-1,2-Dihydroxy-4-methylcyclohexa-3,5-diene-1-carboxylate => 4-Methylcatechol. cis-1,2-Dihydroxy-4-methylcyclohexa-3,5-diene-1-carboxylate + NADP+ <=> 4-Methylcatechol + CO2 + NADPH + H+ (R05293, EC 1.3.1.67). Catalysed by dihydroxycyclohexadiene carboxylate dehydrogenase: IOD65_13160.
  3,4-Dihydroxybenzoate => 3-Carboxy-cis,cis-muconate. 3,4-Dihydroxybenzoate + Oxygen <=> 3-Carboxy-cis,cis-muconate (R01631, EC 1.13.11.3). Catalysed by protocatechuate 3,4-dioxygenase, alpha subunit: pcaG (IOD65_09405); protocatechuate 3,4-dioxygenase, beta subunit: pcaH (IOD65_09400).
  2-Carboxy-2,5-dihydro-5-oxofuran-2-acetate => 2-Oxo-2,3-dihydrofuran-5-acetate. 2-Carboxy-2,5-dihydro-5-oxofuran-2-acetate <=> 2-Oxo-2,3-dihydrofuran-5-acetate + CO2 (R03470, EC 4.1.1.44). Catalysed by 4-carboxymuconolactone decarboxylase: IOD65_06795, pcaC (IOD65_09395).
  4-Hydroxybenzoate => 3,4-Dihydroxybenzoate. 4-Hydroxybenzoate + Oxygen + NADPH + H+ <=> 3,4-Dihydroxybenzoate + NADP+ + H2O (R01298, EC 1.14.13.2). Catalysed by p-hydroxybenzoate 3-monooxygenase: pobA (IOD65_12280).
  Benzoate => (1R,6S)-1,6-Dihydroxycyclohexa-2,4-diene-1-carboxylate. Benzoate + NADPH + H+ + Oxygen <=> (1R,6S)-1,6-Dihydroxycyclohexa-2,4-diene-1-carboxylate + NADP+ (R05622, EC 1.14.12.10). Catalysed by benzoate/toluate 1,2-dioxygenase subunit alpha: benA; benzoate/toluate 1,2-dioxygenase subunit beta: benB; benzoate/toluate 1,2-dioxygenase reductase component: IOD65_13155.
  Salicylate => Catechol. Salicylate + Oxygen + NADH + H+ <=> Catechol + CO2 + NAD+ + H2O (R00818, EC 1.14.13.1). Catalysed by salicylate hydroxylase: salA (IOD65_07505).
  Cyclohexanol => Cyclohexanone. Cyclohexanone + NADH + H+ <=> Cyclohexanol + NAD+ (R02229, EC 1.1.1.245). Catalysed by cyclohexanol dehydrogenase: IOD65_14175.
  epsilon-Caprolactone => 6-Hydroxyhexanoic acid. epsilon-Caprolactone + H2O <=> 6-Hydroxyhexanoic acid (R03751, EC 3.1.1.83). Catalysed by epsilon-lactone hydrolase: IOD65_14190.
  6-Hydroxyhexanoic acid => Adipate semialdehyde. 6-Hydroxyhexanoic acid + NAD+ <=> Adipate semialdehyde + NADH + H+ (R05283, EC 1.1.1.258). Catalysed by 6-hydroxyhexanoate dehydrogenase: IOD65_14185.
  1-Hydroxy-2-naphthoate => Naphthalene-1,2-diol. 1-Hydroxy-2-naphthoate + NADH + H+ + Oxygen <=> Naphthalene-1,2-diol + CO2 + NAD+ + H2O (R05632, EC 1.14.13.1). Catalysed by salicylate hydroxylase: salA.
  (4R,7R)-4-Isopropenyl-7-methyl-2-oxo-oxepanone => (3R)-6-Hydroxy-3-isopropenyl-heptanoate. (4R,7R)-4-Isopropenyl-7-methyl-2-oxo-oxepanone + H2O <=> (3R)-6-Hydroxy-3-isopropenyl-heptanoate (R06390, EC 3.1.1.83). Catalysed by epsilon-lactone hydrolase: IOD65_14190.
  3-Methylsalicylate => 2,3-Dihydroxytoluene. 3-Methylsalicylate + Oxygen + NADH + H+ <=> 2,3-Dihydroxytoluene + NAD+ + CO2 + H2O (R06915, EC 1.14.13.1). Catalysed by salicylate hydroxylase: salA.
  2-Fluorobenzoate => 6-Fluorocyclohexadiene-cis,cis-1,2-diol-1-carboxylate. 2-Fluorobenzoate + NADH + H+ + Oxygen <=> 6-Fluorocyclohexadiene-cis,cis-1,2-diol-1-carboxylate + NAD+ (R08101, EC 1.14.12.10). Catalysed by benzoate/toluate 1,2-dioxygenase subunit alpha: benA; benzoate/toluate 1,2-dioxygenase subunit beta: benB; benzoate/toluate 1,2-dioxygenase reductase component: IOD65_13155.
  3-Fluorobenzoate => 5-Fluorocyclohexadiene-cis,cis-1,2-diol-1-carboxylate. 3-Fluorobenzoate + NADH + H+ + Oxygen <=> 5-Fluorocyclohexadiene-cis,cis-1,2-diol-1-carboxylate + NAD+ (R08109, EC 1.14.12.10). Catalysed by benzoate/toluate 1,2-dioxygenase subunit alpha: benA; benzoate/toluate 1,2-dioxygenase subunit beta: benB; benzoate/toluate 1,2-dioxygenase reductase component: IOD65_13155.
  5-Fluorocyclohexadiene-cis,cis-1,2-diol-1-carboxylate => 4-Fluorocatechol. 5-Fluorocyclohexadiene-cis,cis-1,2-diol-1-carboxylate + NAD+ <=> 4-Fluorocatechol + NADH + CO2 + H+ (R08112, EC 1.3.1.25). Catalysed by dihydroxycyclohexadiene carboxylate dehydrogenase: IOD65_13160.
  4-Fluorobenzoate => 4-Fluorocyclohexadiene-cis,cis-1,2-diol-1-carboxylate. 4-Fluorobenzoate + NADH + H+ + Oxygen <=> 4-Fluorocyclohexadiene-cis,cis-1,2-diol-1-carboxylate + NAD+ (R08110, EC 1.14.12.10). Catalysed by benzoate/toluate 1,2-dioxygenase subunit alpha: benA; benzoate/toluate 1,2-dioxygenase subunit beta: benB; benzoate/toluate 1,2-dioxygenase reductase component: IOD65_13155.
  4-Fluorocyclohexadiene-cis,cis-1,2-diol-1-carboxylate => 4-Fluorocatechol. 4-Fluorocyclohexadiene-cis,cis-1,2-diol-1-carboxylate + NAD+ <=> 4-Fluorocatechol + NADH + CO2 + H+ (R08113, EC 1.3.1.25). Catalysed by dihydroxycyclohexadiene carboxylate dehydrogenase: IOD65_13160.

Modules complete in this genome
  Benzoate degradation, benzoate => catechol / methylbenzoate => methylcatechol (M00551)
  Catechol ortho-cleavage, catechol => 3-oxoadipate (M00568)
